Path2Models BMID000000141391: Porphyrin and chlorophyll metabolism
Organism: Rhodobacter capsulatus (strain ATCC BAA-309 / NBRC 16581 / SB1003)
70 reactions and 85 genes.
The model assigns no subsystems; reactions are grouped by the KEGG pathway of their KEGG reaction, so a group may be only a fragment of its pathway. Arrows are two-way because the pipeline did not curate directions.

1. succinyl-CoA:glycine C-succinyltransferase (decarboxylating) (MNXR628_i), EC 2.3.1.37
   H(+) + glycine + succinyl-CoA(5-) ⇌ CoA + CO(2) + 5-aminolevulinate  (intracellular)
   Genes: hemA
   KEGG R00830

2. 5-aminolevulinate hydro-lyase (adding 5-aminolevulinate and cyclizing; porphobilinogen-forming) (MNXR4380_i), EC 4.2.1.24
   H(+) + 2 H2O + porphobilinogen(1-) ⇌ 2 5-aminolevulinate  (intracellular)
   Genes: hemB or MetaCyc_GJIY_1833_MONOMER
   KEGG R00036

3. (S)-4-Amino-5-oxopentanoate 4,5-aminomutase (MNXR2422_i), EC 5.4.3.8
   5-aminolevulinate ⇌ (S)-4-amino-5-oxopentanoic acid zwitterion  (intracellular)
   Genes: RCAP_RS01925 or MetaCyc_GJIY_388_MONOMER
   KEGG R02272

4. L-glutamate-semialdehyde: NADP+ oxidoreductase(L-glutamyl-tRNA(Glu)-forming) (MNXR48203_i), EC 1.2.1.70
   H(+) + NADPH + L-glutamyl-tRNA(Glu) ⇌ (S)-4-amino-5-oxopentanoic acid zwitterion + NADP(+) + tRNA(Glu)  (intracellular)
   KEGG R04109

5. R05812 (MNXR55165_i), EC 1.3.1.54
   H(+) + cobalt-precorrin-6A + NADPH ⇌ NADP(+) + cobalt-dihydro-precorrin 6  (intracellular)
   Genes: RCAP_RS10150
   KEGG R05812

6. precorrin-6Y:NADP+ oxidoreductase (MNXR32809_i), EC 1.3.1.54
   H(+) + H(+) + precorrin-6A + NADPH ⇌ NADP(+) + precorrin-6B  (intracellular)
   Genes: RCAP_RS10150
   KEGG R05150

7. R09058 (MNXR61022_i)
   3 H(+) + H(+) + Geranylgeranyl diphosphate + 3 NADPH + Bacteriochlorophyllide a ⇌ diphosphate(3-) + bacteriochlorophyll a + 3 NADP(+)  (intracellular)
   Genes: chlG or RCAP_RS03385
   KEGG R09058

8. R09057 (MNXR61021_i)
   3 H(+) + Bacteriochlorophyllide b + Geranylgeranyl diphosphate + 3 NADPH ⇌ diphosphate(3-) + 3 NADP(+) + Bacterio-chlorophyll b  (intracellular)
   Genes: chlG or RCAP_RS03385
   KEGG R09057

9. magnesium-protoporphyrin-IX 13-monomethyl ester,NADPH:oxygen oxidoreductase (hydroxylating) (MNXR51738_i), EC 1.14.13.81
   H2O + NADP(+) + 131-hydroxy-magnesium-protoporphyrin IX 13-monomethyl ester ⇌ H(+) + dioxygen + NADPH + magnesium-protoporphyrin IX 13-monomethyl ester  (intracellular)
   Genes: bchE or MetaCyc_GJIY_682_MONOMER
   KEGG R06265

10. R06268 (MNXR60055_i)
   H2O + an oxidized electron acceptor + magnesium-protoporphyrin IX 13-monomethyl ester ⇌ AH2 + 131-hydroxy-magnesium-protoporphyrin IX 13-monomethyl ester  (intracellular)
   Genes: bchE
   KEGG R06268

11. R06270 (MNXR60057_i)
   AH2 + divinyl protochlorophyllide a ⇌ an oxidized electron acceptor + 131-oxo-magnesium-protoporphyrin IX 13-monomethyl ester  (intracellular)
   Genes: bchE
   KEGG R06270

12. R06269 (MNXR60056_i)
   AH2 + 131-oxo-magnesium-protoporphyrin IX 13-monomethyl ester ⇌ an oxidized electron acceptor + 131-hydroxy-magnesium-protoporphyrin IX 13-monomethyl ester  (intracellular)
   Genes: bchE
   KEGG R06269

13. magnesium-protoporphyrin-IX 13-monomethyl ester,NADPH:oxygen oxidoreductase (hydroxylating) (MNXR37660_i), EC 1.14.13.81
   2 H2O + NADP(+) + 131-oxo-magnesium-protoporphyrin IX 13-monomethyl ester ⇌ H(+) + dioxygen + NADPH + 131-hydroxy-magnesium-protoporphyrin IX 13-monomethyl ester  (intracellular)
   Genes: bchE or MetaCyc_GJIY_682_MONOMER
   KEGG R06266

14. Coproporphyrinogen:oxygen oxidoreductase(decarboxylating) (MNXR1272_i), EC 1.3.3.3
   2 H(+) + dioxygen + coproporphyrinogen III(4-) ⇌ 2 CO(2) + 2 H2O + protoporphyrinogen(2-)  (intracellular)
   Genes: hutW or hemN or hemW
   KEGG R03220

15. coproporphyrinogen-III:S-adenosyl-L-methionine oxidoreductase(decarboxylating) (MNXR1273_i), EC 1.3.99.22
   2 CO(2) + 2 5'-deoxyadenosine + protoporphyrinogen(2-) + 2 L-methionine zwitterion ⇌ 2 S-adenosyl-L-methionine + coproporphyrinogen III(4-)  (intracellular)
   Genes: hutW or hemN or hemW or MetaCyc_GJIY_159_MONOMER or MetaCyc_GJIY_2525_MONOMER or MetaCyc_GJIY_3541_MONOMER
   KEGG R06895

16. S-adenosyl-L-methionine:magnesium-protoporphyrin-IX O-methyltransferase (MNXR51131_i), EC 2.1.1.11
   S-adenosyl-L-homocysteine + magnesium-protoporphyrin IX 13-monomethyl ester ⇌ S-adenosyl-L-methionine + Mg-protoporphyrin  (intracellular)
   Genes: bchM or MetaCyc_GJIY_674_MONOMER
   KEGG R04237

17. S-adenosyl-L-methionine:uroporphyrin-III C-methyltransferase (MNXR32574_i), EC 2.1.1.107
   H(+) + 2 S-adenosyl-L-homocysteine + dihydrosirohydrochlorin ⇌ 2 S-adenosyl-L-methionine + uroporphyrinogen III(8-)  (intracellular)
   Genes: cobA or cobA
   KEGG R03194

18. S-adenosyl-L-methionine:cobalt-factor-II C20-methyltransferase (MNXR59918_i), EC 2.1.1.151
   H(+) + S-adenosyl-L-homocysteine + cobalt-factor III ⇌ S-adenosyl-L-methionine + cobalt-sirohydrochlorin  (intracellular)
   Genes: cobI
   KEGG R05808

19. R05809 (MNXR30917_i), EC 2.1.1.131
   S-adenosyl-L-homocysteine + cobalt-precorrin 4 ⇌ S-adenosyl-L-methionine + cobalt-precorrin 3  (intracellular)
   Genes: cobJ
   KEGG R05809

20. cobalt-precorrin-4 methyltransferase (MNXR30918_i), EC 2.1.1.133
   H(+) + S-adenosyl-L-homocysteine + cobalt-precorrin 5 ⇌ S-adenosyl-L-methionine + cobalt-precorrin 4  (intracellular)
   Genes: cobM
   KEGG R05810

21. S-adenosyl-L-methionine:precorrin-4 C20-methyltransferase (MNXR32098_i), EC 2.1.1.130
   H(+) + precorrin-3A(7-) + S-adenosyl-L-homocysteine ⇌ S-adenosyl-L-methionine + dihydrosirohydrochlorin  (intracellular)
   Genes: cobI
   KEGG R03948

22. S-adenosyl-L-methionine:precorrin-3B C17-methyltransferase (MNXR4114_i), EC 2.1.1.131
   2 H(+) + precorrin-4(8-) + S-adenosyl-L-homocysteine ⇌ precorrin-3B(7-) + S-adenosyl-L-methionine  (intracellular)
   Genes: cobJ
   KEGG R05180

23. S-adenosyl-L-methionine:precorrin-4 C11 methyltransferase (MNXR4113_i), EC 2.1.1.133
   H(+) + precorrin-5(8-) + S-adenosyl-L-homocysteine ⇌ precorrin-4(8-) + S-adenosyl-L-methionine  (intracellular)
   Genes: cobM or MetaCyc_GJIY_2070_MONOMER
   KEGG R05181

24. R05219 (MNXR4564_i), EC 2.1.1.152
   2 H(+) + precorrin-6A + S-adenosyl-L-homocysteine + acetate ⇌ precorrin-5(8-) + S-adenosyl-L-methionine + H2O  (intracellular)
   Genes: cobF
   KEGG R05219

25. S-Adenosyl-L-methionine:1-precorrin-6Y C5,15-methyltransferase (C-12-decarboxylating) (MNXR32100_i), EC 2.1.1.132
   2 H(+) + CO(2) + precorrin-8X(7-) + 2 S-adenosyl-L-homocysteine ⇌ 2 S-adenosyl-L-methionine + precorrin-6B  (intracellular)
   Genes: RCAP_RS10145 or MetaCyc_GJIY_2072_MONOMER
   KEGG R05149

26. R09062 (MNXR18569_i)
   S-adenosyl-L-homocysteine + Bacteriochlorophyllide d ⇌ 3-Vinylbacteriochlorophyllide d + S-adenosyl-L-methionine + H2O  (intracellular)
   Genes: bchF
   KEGG R09062

27. Uroporphyrinogen-III carboxy-lyase (MNXR5288_i), EC 4.1.1.37
   4 H(+) + uroporphyrinogen III(8-) ⇌ 4 CO(2) + coproporphyrinogen III(4-)  (intracellular)
   Genes: hemE or MetaCyc_GJIY_1192_MONOMER
   KEGG R03197

28. Uroporphyrinogen I carboxy-lyase (MNXR5289_i), EC 4.1.1.37
   4 H(+) + uroporphyrinogen I ⇌ 4 CO(2) + coproporphyrinogen I  (intracellular)
   Genes: hemE or MetaCyc_GJIY_1192_MONOMER
   KEGG R04972

29. L-threonine-O-3-phosphate carboxy-lyase (MNXR5061_i), EC 4.1.1.81
   H(+) + O-phosphonato-L-threonine(2-) ⇌ CO(2) + (R)-1-ammoniopropan-2-yl phosphate(1-)  (intracellular)
   Genes: MetaCyc_GJIY_2083_MONOMER
   KEGG R06530

30. adenosylcobyric acid:(R)-1-aminopropan-2-yl phosphate ligase (MNXR469_i), EC 6.3.1.10
   H(+) + ADP + adenosylcobinamide phosphate(1-) + phosphate ⇌ (R)-1-ammoniopropan-2-yl phosphate(1-) + ATP + adenosylcobyrate  (intracellular)
   Genes: cobD or cbiB or MetaCyc_GJIY_2084_MONOMER
   KEGG R06529

31. R05225 (MNXR36170_i), EC 6.3.5.10
   4 H(+) + 4 ADP + adenosylcobyrate + 4 L-glutamate + 4 phosphate ⇌ adenosylcob(III)yrinate a,c-diamide + 4 H2O + 4 ATP + 4 L-glutamine zwitterion  (intracellular)
   Genes: RCAP_RS10190 or RCAP_RS16570 or RCAP_RS16575 or MetaCyc_GJIY_2081_MONOMER or MetaCyc_GJIY_3398_MONOMER or MetaCyc_GJIY_3399_MONOMER
   KEGG R05225

32. ATP:cob(I)yrinic acid-a,c-diamide Cobeta-adenosyltransferase (MNXR55175_i), EC 2.5.1.17
   H(+) + ATP + Cob(I)yrinate a,c diamide ⇌ adenosylcob(III)yrinate a,c-diamide + triphosphate(4-)  (intracellular)
   Genes: cobO
   KEGG R05220

33. ATP:cobinamide Cobeta-adenosyltransferase (MNXR1053_i), EC 2.5.1.17
   H(+) + cob(I)inamide + ATP ⇌ triphosphate(4-) + adenosylcobinamide  (intracellular)
   Genes: cobO or MetaCyc_GJIY_2080_MONOMER
   KEGG R07268

34. R05221 (MNXR495_i), EC 2.7.1.156
   H(+) + ADP + adenosylcobinamide phosphate(1-) ⇌ ATP + adenosylcobinamide  (intracellular)
   Genes: cobU
   KEGG R05221

35. R06558 (MNXR60183_i), EC 2.7.1.156
   H(+) + GTP + adenosylcobinamide ⇌ H(+) + GDP(2-) + adenosylcobinamide phosphate(1-)  (intracellular)
   Genes: cobU
   KEGG R06558

36. R05222 (MNXR356_i), EC 2.7.7.62
   H(+) + GTP + adenosylcobinamide phosphate(1-) ⇌ diphosphate(3-) + adenosylcobinamide-GDP  (intracellular)
   Genes: cobU or MetaCyc_GJIY_2087_MONOMER
   KEGG R05222

37. R05223 (MNXR496_i), EC 2.7.8.26
   H(+) + GMP(3-) + adenosylcobalamin ⇌ adenosylcobinamide-GDP + alpha-ribazole  (intracellular)
   Genes: RCAP_RS10230 or MetaCyc_GJIY_2089_MONOMER
   KEGG R05223

38. R04594 (MNXR4671_i), EC 3.1.3.73
   alpha-ribazole + phosphate ⇌ alpha-ribazole 5'-phosphate(2-) + H2O  (intracellular)
   KEGG R04594

39. Nicotinate-nucleotide:dimethylbenzimidazole phospho-D-ribosyltransferase (MNXR3837_i), EC 2.4.2.21
   H(+) + alpha-ribazole 5'-phosphate(2-) + nicotinate ⇌ 5,6-dimethylbenzimidazole + nicotinate beta-D-ribonucleotide  (intracellular)
   Genes: cobT or MetaCyc_GJIY_2088_MONOMER
   KEGG R04148

40. chlorophyllide-a:phytyl-diphosphate phytyltransferase (MNXR56266_i), EC 2.5.1.62, 3.1.1.14
   H(+) + diphosphate(3-) + chlorophyll a ⇌ H(+) + chlorophyllide a + Phytyl diphosphate  (intracellular)
   Genes: chlG or MetaCyc_GJIY_684_MONOMER
   KEGG R06284

41. ATP-dependent ferredoxin:protochlorophyllide-a 7,8-oxidoreductase (MNXR60060_i), EC 1.3.7.7
   reduced ferredoxin + 2 ATP + chlorophyllide a ⇌ oxidized ferredoxin + 2 ADP + 2 phosphate + monovinyl protochlorophyllide a  (intracellular)
   Genes: bchL or bchB or RCAP_RS03345
   KEGG R06282

42. R06271 (MNXR60058_i)
   2 H(+) + divinyl protochlorophyllide a ⇌ monovinyl protochlorophyllide a  (intracellular)
   Genes: bchJ
   KEGG R06271

43. chlorophyllide-a:NADP+ oxidoreductase (MNXR38021_i), EC 1.3.1.33, 1.3.1.75
   H(+) + NADPH + divinyl protochlorophyllide a ⇌ NADP(+) + monovinyl protochlorophyllide a  (intracellular)
   Genes: bchJ or MetaCyc_GJIY_3304_MONOMER
   KEGG R06896

44. Chlorophyllide-a:NADP+ 7,8-oxidoreductase (MNXR38018_i), EC 1.3.1.33
   H(+) + NADPH + monovinyl protochlorophyllide a ⇌ NADP(+) + chlorophyllide a  (intracellular)
   Genes: bchL or bchB or RCAP_RS03345 or MetaCyc_GJIY_677_MONOMER or MetaCyc_GJIY_678_MONOMER
   KEGG R03845

45. 3-vinylbacteriochlorophyllide-a:ferredoxin oxidoreductase (MNXR61020_i)
   reduced ferredoxin + chlorophyllide a ⇌ 3-Vinylbacteriochlorophyllide a + oxidized ferredoxin  (intracellular)
   Genes: RCAP_RS03455 or bchY or bchZ
   KEGG R09053

46. 3-hydroxyethylbacteriochlorophyllide-a hydro-lyase (3-vinylbacteriochlorophyllide-a-forming) (MNXR18561_i), EC 4.2.1.-
   3-Vinylbacteriochlorophyllide a + H2O ⇌ 3-Hydroxyethylbacteriochlorophyllide a  (intracellular)
   Genes: bchF
   KEGG R09054

47. 3-hydroxyethylbacteriochlorophyllide-a:ferredoxin oxidoreductase (MNXR18567_i)
   reduced ferredoxin + 3-hydroxyethylchlorophyllide a ⇌ oxidized ferredoxin + 3-Hydroxyethylbacteriochlorophyllide a  (intracellular)
   Genes: RCAP_RS03455 or bchY or bchZ
   KEGG R09060

48. R09055 (MNXR18562_i), EC 1.-.-.-
   3-Hydroxyethylbacteriochlorophyllide a ⇌ Bacteriochlorophyllide a  (intracellular)
   Genes: bchC
   KEGG R09055

49. 3-hydroxyethylchlorophyllide-a hydro-lyase (chlorophyllide-a-forming) (MNXR37824_i), EC 4.2.1.-
   H2O + chlorophyllide a ⇌ 3-hydroxyethylchlorophyllide a  (intracellular)
   Genes: bchF or MetaCyc_GJIY_679_MONOMER
   KEGG R09059

50. chlorophyll chlorophyllidohydrolase (MNXR37702_i), EC 3.1.1.14
   H2O + chlorophyll a ⇌ H(+) + phytol + chlorophyllide a  (intracellular)
   Genes: chlG
   KEGG R05618

51. chlorophyll chlorophyllidohydrolase (MNXR61028_i), EC 3.1.1.14
   H(+) + phytol + chlorophyllide b ⇌ chlorophyll b + H2O  (intracellular)
   Genes: chlG
   KEGG R09068

52. chlorophyllide-b:phytyl-diphosphate phytyltransferase (MNXR61027_i), EC 2.5.1.-, 2.5.1.62
   H(+) + chlorophyll b + diphosphate(3-) ⇌ H(+) + Phytyl diphosphate + chlorophyllide b  (intracellular)
   Genes: chlG
   KEGG R09067

53. magnesium-protoporphyrin-IX 13-monomethyl ester,NADPH:oxygen oxidoreductase (hydroxylating) (MNXR37661_i), EC 1.14.13.81
   2 H2O + NADP(+) + divinyl protochlorophyllide a ⇌ H(+) + dioxygen + NADPH + 131-oxo-magnesium-protoporphyrin IX 13-monomethyl ester  (intracellular)
   Genes: bchE or MetaCyc_GJIY_682_MONOMER
   KEGG R06267

54. protoporphyrinogen-IX:oxygen oxidoreductase (MNXR56673_i), EC 1.3.3.4
   3 hydrogen peroxide + Protoporphyrin ⇌ protoporphyrinogen(2-) + 3 dioxygen  (intracellular)
   KEGG R03222

55. chlorophyllide-a:NADP+ 7,8-oxidoreductase (MNXR60061_i), EC 1.3.1.33
   H(+) + NADPH + divinyl protochlorophyllide a ⇌ Divinyl chlorophyllide a + NADP(+)  (intracellular)
   Genes: MetaCyc_GJIY_677_MONOMER or MetaCyc_GJIY_678_MONOMER
   KEGG R06286

56. L-glutamate:tRNA(Glu) ligase (AMP-forming) (MNXR48752_i), EC 6.1.1.17, 6.1.1.24
   ATP + L-glutamate + tRNA(Glu) ⇌ diphosphate(3-) + AMP + L-glutamyl-tRNA(Glu)  (intracellular)
   Genes: gltX or gltX or MetaCyc_GJIY_1161_MONOMER or MetaCyc_GJIY_2392_MONOMER
   KEGG R05578

57. adenosylcobyric acid:(R)-1-aminopropan-2-ol ligase (ADP-forming) (MNXR468_i), EC 6.3.1.10
   H(+) + adenosylcobinamide + ADP + phosphate ⇌ (2R)-2-hydroxypropylammonium + ATP + adenosylcobyrate  (intracellular)
   Genes: cobD or cbiB
   KEGG R07302

58. adenosylcobinamide amidohydrolase (MNXR494_i), EC 3.5.1.90
   H2O + adenosylcobinamide ⇌ (2R)-2-hydroxypropylammonium + adenosylcobyrate  (intracellular)
   Genes: cobD or cbiB
   KEGG R05226

59. ATP:cob(I)alamin Co-beta-adenosyltransferase (MNXR39725_i), EC 2.5.1.17
   H(+) + ATP + cob(I)alamin ⇌ triphosphate(4-) + adenosylcobalamin  (intracellular)
   Genes: MetaCyc_GJIY_2080_MONOMER
   KEGG R01492

60. R05224 (MNXR36169_i), EC 6.3.5.9
   2 H2O + 2 ATP + 2 L-glutamine zwitterion + hydrogenobyrinate ⇌ 2 H(+) + 2 ADP + 2 L-glutamate + 2 phosphate + hydrogenobyrinate a,c-diamide  (intracellular)
   Genes: RCAP_RS10095 or MetaCyc_GJIY_2062_MONOMER
   KEGG R05224

61. cobyrinate:L-glutamine amido-ligase (ADP-forming) (MNXR36227_i), EC 6.3.5.11
   2 H(+) + 2 ADP + 2 L-glutamate + 2 phosphate + cob(II)yrinic acid a,c diamide(4-) ⇌ cob(II)yrinate(6-) + 2 H2O + 2 ATP + 2 L-glutamine zwitterion  (intracellular)
   Genes: RCAP_RS10095
   KEGG R05815

62. R05814 (MNXR55166_i), EC 5.4.1.2
   cob(II)yrinate(6-) ⇌ cobalt-precorrin-8X  (intracellular)
   Genes: RCAP_RS10165
   KEGG R05814

63. hydrogenobyrinic-acid-a,c-diamide:cobalt cobalt-ligase (ADP-forming) (MNXR55153_i), EC 6.6.1.2
   H2O + ATP + Co(2+) + hydrogenobyrinate a,c-diamide ⇌ 3 H(+) + ADP + phosphate + cob(II)yrinic acid a,c diamide(4-)  (intracellular)
   Genes: cobT or cobS or cobN or MetaCyc_GJIY_848_MONOMER or MetaCyc_GJIY_849_MONOMER or MetaCyc_GJIY_2077_MONOMER
   KEGG R05227

64. Hydroxymethylbilane hydro-lyase(cyclizing) (MNXR5287_i), EC 4.2.1.75
   H2O + uroporphyrinogen III(8-) ⇌ preuroporphyrinogen(8-)  (intracellular)
   Genes: RCAP_RS17365
   KEGG R03165

65. porphobilinogen:(4-[2-carboxyethyl]-3-[carboxymethyl]pyrrol-2-yl)methyltransferase (hydrolysing) (MNXR2980_i), EC 2.5.1.61, 4.2.1.24, 4.3.1.8
   H2O + 4 porphobilinogen(1-) ⇌ 4 NH4(+) + preuroporphyrinogen(8-)  (intracellular)
   Genes: hemC
   KEGG R00084

66. Magnesium-protoporphyrin IX chelatase (MNXR55730_i), EC 6.6.1.1
   H2O + ATP + Mg(2+) + Protoporphyrin ⇌ 3 H(+) + ADP + phosphate + Mg-protoporphyrin  (intracellular)
   Genes: RCAP_RS03335 or RCAP_RS03400 or bchI or MetaCyc_GJIY_676_MONOMER or MetaCyc_GJIY_688_MONOMER or MetaCyc_GJIY_689_MONOMER or MetaCyc_GJIY_690_MONOMER
   KEGG R03877

67. protoheme ferro-lyase (protoporphyrin-forming) (MNXR55401_i), EC 4.99.1.1
   2 H(+) + heme b ⇌ Fe(2+) + Protoporphyrin  (intracellular)
   Genes: hemH or MetaCyc_GJIY_204_MONOMER
   KEGG R00310

68. Precorrin 8X 11,12-methylmutase (MNXR32101_i), EC 5.4.1.2
   H(+) + precorrin-8X(7-) ⇌ hydrogenobyrinate  (intracellular)
   Genes: RCAP_RS10165 or MetaCyc_GJIY_2076_MONOMER
   KEGG R05177

69. R07412 (MNXR2936_i)
   ferroheme o ⇌ heme a  (intracellular)
   Genes: RCAP_RS18450
   KEGG R07412

70. cobalt-precorrin 5A acylhydrolase (MNXR60510_i), EC 3.7.1.12
   H(+) + acetaldehyde + Cobalt-precorrin 5B ⇌ 2 H(+) + H2O + cobalt-precorrin 5  (intracellular)
   Genes: RCAP_RS10140
   KEGG R07772

Genes: hemA, hutW, hemN, hemW, MetaCyc_GJIY_159_MONOMER, MetaCyc_GJIY_2525_MONOMER, MetaCyc_GJIY_3541_MONOMER, bchJ, bchE, chlG, MetaCyc_GJIY_684_MONOMER, bchL, bchB, RCAP_RS03345, hemH, MetaCyc_GJIY_204_MONOMER, bchM, MetaCyc_GJIY_674_MONOMER, RCAP_RS03335, RCAP_RS03400, bchI, MetaCyc_GJIY_676_MONOMER, MetaCyc_GJIY_688_MONOMER, MetaCyc_GJIY_689_MONOMER, MetaCyc_GJIY_690_MONOMER, hemE, MetaCyc_GJIY_1192_MONOMER, RCAP_RS17365, cobA, hemC, hemB, MetaCyc_GJIY_1833_MONOMER, RCAP_RS01925, MetaCyc_GJIY_388_MONOMER, gltX, MetaCyc_GJIY_1161_MONOMER, MetaCyc_GJIY_2392_MONOMER, cobI, cobJ, cobM, RCAP_RS10150, MetaCyc_GJIY_2070_MONOMER, cobF, RCAP_RS10165, MetaCyc_GJIY_2076_MONOMER, RCAP_RS10095, MetaCyc_GJIY_2062_MONOMER, cobT, cobS, cobN, MetaCyc_GJIY_848_MONOMER, MetaCyc_GJIY_849_MONOMER, MetaCyc_GJIY_2077_MONOMER, cobO, RCAP_RS10190, RCAP_RS16570, RCAP_RS16575, MetaCyc_GJIY_2081_MONOMER, MetaCyc_GJIY_3398_MONOMER, MetaCyc_GJIY_3399_MONOMER, MetaCyc_GJIY_2080_MONOMER, cobU, MetaCyc_GJIY_2087_MONOMER, RCAP_RS10230, MetaCyc_GJIY_2089_MONOMER, MetaCyc_GJIY_2088_MONOMER, RCAP_RS18450, cobD, cbiB, MetaCyc_GJIY_2084_MONOMER, RCAP_RS10145, MetaCyc_GJIY_2072_MONOMER, RCAP_RS10140, RCAP_RS03455, bchY, bchZ, bchF, MetaCyc_GJIY_679_MONOMER, bchC, RCAP_RS03385, MetaCyc_GJIY_682_MONOMER, MetaCyc_GJIY_3304_MONOMER, MetaCyc_GJIY_677_MONOMER, MetaCyc_GJIY_678_MONOMER, MetaCyc_GJIY_2083_MONOMER